One subsystem of 1759399.3 (emmamglass/PATHGENN), a genome-scale metabolic model of Streptococcus sp. A12: 19 reactions and 31 genes.
The model file names no subsystems; reactions are grouped by the subsystem or pathway that their identifiers have in BiGG, VMH, KEGG or MetaCyc, so a group may be only a fragment of its pathway.
Identifiers like stra:ATM98_01560 are KEGG genes, often of other species, which seem to stand in for this genome's matching genes.

1. ATP:D-galactose 1-phosphotransferase, EC 2.7.1.6
   Galactose + ATP <-> D-Galactose 1-phosphate + ADP + H+  (cytosol)
   Genes: stra:ATM98_01560

2. UDPglucose:alpha-D-galactose-1-phosphate uridylyltransferase, EC 2.7.7.12
   UDP-glucose + D-Galactose 1-phosphate <-> UDP-galactose + Glucose-1-phosphate  (cytosol)
   Genes: vao:FA707_01720 or stra:ATM98_01565

3. UDP-D-galactopyranose furanomutase, EC 5.4.99.9
   UDP-galactose <-> UDP-D-galacto-1,4-furanose  (cytosol)
   Genes: stra:ATM98_06445

4. 4-epimerase, EC 5.1.3.2
   UDP-glucose <-> UDP-galactose  (cytosol)
   Genes: mtu:Rv0806c or stra:ATM98_03485 or stra:ATM98_01570

5. Sucrose Alpha-Glucohydrolase, EC 3.2.1.10, 3.2.1.20, 3.2.1.26
   Sucrose + H2O <-> D-Fructose + ALPHA-D-GLUCOSE  (cytosol)
   Genes: cbe:Cbei_0735 or stra:ATM98_05690 or stra:ATM98_05110

6. Stachyose Fructohydrolase, EC 3.2.1.26
   Stachyose + H2O <-> Manninotriose + D-Fructose  (cytosol)
   Genes: stra:ATM98_05110

7. Raffinose Fructohydrolase, EC 3.2.1.26
   Melitose + H2O <-> Melibiose + D-Fructose  (cytosol)
   Genes: stra:ATM98_05110

8. Lactose galactohydrolase, EC 3.2.1.108
   H2O + beta-Lactose <-> beta D-Galactose + ALPHA-D-GLUCOSE  (cytosol)
   Genes: stra:ATM98_06370

9. Protein-N(pai)-phosphohistidine:sugar N(pai)-phosphotransferase, EC 2.7.1.69
   Dulcose + Protein N-pros-phosphohistidine <-> Galactitol 1-phosphate + Protein histidine  (cytosol)
   Genes: laca:LAC1533_1953 or eav:EH197_02780 or ljo:LJ_0125

10. Protein-N(pai)-phosphohistidine:sugar N(pai)-phosphotransferase, EC 2.7.1.69
   beta-Lactose + Protein N-pros-phosphohistidine <-> Lactose-6-phosphate + Protein histidine  (cytosol)
   Genes: sscu:CEP64_06365 or stra:ATM98_08460 or stra:ATM98_08455 or sst:SSUST3_1068 or sga:GALLO_0187

11. Lactose 6-phosphate 6-phosphogalactohydrolase, EC 3.2.1.85
   H2O + Lactose-6-phosphate <-> beta-D-Glucose + 6-Phospho-D-galactose  (cytosol)
   Genes: stra:ATM98_08465

12. D-Galactose 6-phosphate ketol-isomerase, EC 5.3.1.26
   6-Phospho-D-galactose <-> D-Tagatose 6-phosphate  (cytosol)
   Genes: stra:ATM98_08430 or sig:N596_00820 or sig:N596_00815 or stra:ATM98_08435

13. CTP:D-Tagatose 6-phosphate 1-phosphotransferase, EC 2.7.1.11
   CTP + D-Tagatose 6-phosphate <-> H+ + CDP + D-Tagatose 1,6-biphosphate  (cytosol)
   Genes: stra:ATM98_01355

14. D-Tagatose 1,6-Bisphosphate D-Glyceraldehyde-3-Phosphate-Lyase (Glycerone-Phosphate-Forming), EC 4.1.2.40
   D-Tagatose 1,6-biphosphate <-> Glycerone-phosphate + Glyceraldehyde3-phosphate  (cytosol)
   Genes: sus:Acid_1436 or stra:ATM98_08445 or stra:ATM98_00915

15. ITP:D-Tagatose 6-phosphate 1-phosphotransferase, EC 2.7.1.11
   ITP + D-Tagatose 6-phosphate <-> H+ + IDP + D-Tagatose 1,6-biphosphate  (cytosol)
   Genes: stra:ATM98_01355

16. UTP:D-Tagatose 6-phosphate 1-phosphotransferase, EC 2.7.1.11
   UTP + D-Tagatose 6-phosphate <-> UDP + H+ + D-Tagatose 1,6-biphosphate  (cytosol)
   Genes: stra:ATM98_01355

17. ATP:D-tagatose-6-phosphate 1-phosphotransferase, EC 2.7.1.11, 2.7.1.144, 2.7.1.56
   ATP + D-Tagatose 6-phosphate <-> ADP + H+ + D-Tagatose 1,6-biphosphate  (cytosol)
   Genes: stra:ATM98_01355 or sig:N596_00825 or stra:ATM98_08440

18. Protein-N(pai)-phosphohistidine:N-Acetyl-D-galactosamine N(pai)-phosphotransferase, EC 2.7.1.69
   N-Acetyl-beta-D-galactosamine + Protein N-pros-phosphohistidine <-> N-Acetyl-D-galactosamine 6-phosphate + Protein histidine  (cytosol)
   Genes: stra:ATM98_08060

19. Protein-N(Pai)-Phosphohistidine:D-Galactosamine N(Pai)-Phosphotransferase, EC 2.7.1.69
   D-Chondrosamine + Protein N-pros-phosphohistidine <-> D-Galactosamine 6-phosphate + Protein histidine  (cytosol)
   Genes: stra:ATM98_08060

Subsystem: Galactose metabolism